Lucifera_butyrica_MS2 (morganerobert/Lucifera-Butyrica-GEM): Glycolysis / Gluconeogenesis
Organism: an organism or community that the file does not name
8 reactions and 4 genes.
The model file names no subsystems; reactions are grouped by the subsystem or pathway that their identifiers have in BiGG, VMH, KEGG or MetaCyc, so a group may be only a fragment of its pathway.

reaction | equation | compartment | EC | gene rule | PMID
(S)-Lactate:NAD+ oxidoreductase | NAD + L-Lactate <-> NADH + Pyruvate + H+ | cytosol | 1.1.1.27 | LUCIF_RS01765 | -
pyruvate:thiamin diphosphate acetaldehydetransferase (decarboxylating) | Pyruvate + TPP + H+ -> CO2 + 2-Hydroxyethyl-ThPP | cytosol | 1.2.4.1, 2.2.1.6, 4.1.1.1 | - | -
rxn00544 | 2-Hydroxyethyl-ThPP -> TPP + Acetaldehyde | cytosol | 4.1.1.1 | - | -
Ethanol:NAD+ oxidoreductase | NAD + Ethanol <-> NADH + H+ + Acetaldehyde | cytosol | 1.1.1.1, 1.1.1.71 | LUCIF_RS12700 | -
ADP:D-fructose-6-phosphate 1-phosphotransferase | D-fructose-1,6-bisphosphate + AMP + 2 H+ -> ADP + D-fructose-6-phosphate | cytosol | 2.7.1.146 | - | -
ATP:3-phospho-D-glycerate 1-phosphotransferase | ATP + 3-Phosphoglycerate -> ADP + 1,3-Bisphospho-D-glycerate | cytosol | 2.7.2.3 | LUCIF_RS04745 | -
D-Glyceraldehyde-3-phosphate:NAD+ oxidoreductase(phosphorylating) | 1,3-Bisphospho-D-glycerate + NADH + H+ -> NAD + Phosphate + Glyceraldehyde3-phosphate | cytosol | 1.2.1.12, 1.2.1.59 | - | -
D-glyceraldehyde-3-phosphate aldose-ketose-isomerase | Glyceraldehyde3-phosphate -> Glycerone-phosphate | cytosol | 5.3.1.1 | LUCIF_RS14295 | -